One subsystem of bin2.mdl (vicru93/Community-scale-metabolic-modelling-in-AD), a genome-scale metabolic model of an organism or community that the file does not name: 14 reactions and 36 genes.
The model file names no subsystems; reactions are grouped by the subsystem or pathway that their identifiers have in BiGG, VMH, KEGG or MetaCyc, so a group may be only a fragment of its pathway.

1. L-aspartate-4-semialdehyde hydro-lyase [adding pyruvate and cyclizing; (2S,4S)-4-hydroxy-2,3,4,5-tetrahydrodipicolinate-forming], EC 4.3.3.7
   Pyruvate + L-Aspartate4-semialdehyde => H2O + H+ + (2S,4S)-4-Hydroxy-2,3,4,5-tetrahydrodipicolinate  (cytosol)
   Genes: bin2_IDBA_re-assembly_contigs.fa_assembly.RAST.CDS.10 and bin2_IDBA_re-assembly_contigs.fa_assembly.RAST.CDS.10_mRNA and bin2_IDBA_re-assembly_contigs.fa_assembly.RAST.CDS.633 and bin2_IDBA_re-assembly_contigs.fa_assembly.RAST.CDS.633_mRNA and bin2_IDBA_re-assembly_contigs.fa_assembly.RAST.CDS.728 and bin2_IDBA_re-assembly_contigs.fa_assembly.RAST.CDS.1044_mRNA and bin2_IDBA_re-assembly_contigs.fa_assembly.RAST.CDS.728_mRNA and bin2_IDBA_re-assembly_contigs.fa_assembly.RAST.CDS.1044

2. 2,3,4,5-tetrahydrodipicolinate:NADP+ 4-oxidoreductase
   H2O + NADP + tetrahydrodipicolinate <=> NADPH + H+ + (2S,4S)-4-Hydroxy-2,3,4,5-tetrahydrodipicolinate  (cytosol)
   Genes: bin2_IDBA_re-assembly_contigs.fa_assembly.RAST.CDS.1284 and bin2_IDBA_re-assembly_contigs.fa_assembly.RAST.CDS.1284_mRNA

3. 2,3,4,5-tetrahydrodipicolinate:NAD+ 4-oxidoreductase, EC 1.17.1.8
   H2O + NAD + tetrahydrodipicolinate <=> NADH + H+ + (2S,4S)-4-Hydroxy-2,3,4,5-tetrahydrodipicolinate  (cytosol)
   Genes: bin2_IDBA_re-assembly_contigs.fa_assembly.RAST.CDS.1284 and bin2_IDBA_re-assembly_contigs.fa_assembly.RAST.CDS.1284_mRNA

4. LL-2,6-Diaminoheptanedioate 2-epimerase, EC 5.1.1.7
   LL-2,6-Diaminopimelate <=> meso-2,6-Diaminopimelate  (cytosol)
   Genes: bin2_IDBA_re-assembly_contigs.fa_assembly.RAST.CDS.512 and bin2_IDBA_re-assembly_contigs.fa_assembly.RAST.CDS.512_mRNA

5. UDP-N-acetylmuramoyl-L-alanyl-D-glutamate:(L)-meso-2,6-diaminoheptanedioate gamma-ligase (ADP-forming), EC 6.3.2.13
   ATP + meso-2,6-Diaminopimelate + UDP-N-acetylmuramoyl-L-alanyl-D-glutamate => ADP + Phosphate + H+ + UDP-N-acetylmuramoyl-L-alanyl-D-gamma-glutamyl-meso-2-6-diaminopimelate  (cytosol)
   Genes: (bin2_IDBA_re-assembly_contigs.fa_assembly.RAST.CDS.2869 and bin2_IDBA_re-assembly_contigs.fa_assembly.RAST.CDS.2869_mRNA) or (bin2_IDBA_re-assembly_contigs.fa_assembly.RAST.CDS.1916 and bin2_IDBA_re-assembly_contigs.fa_assembly.RAST.CDS.2797_mRNA and bin2_IDBA_re-assembly_contigs.fa_assembly.RAST.CDS.1916_mRNA and bin2_IDBA_re-assembly_contigs.fa_assembly.RAST.CDS.2797)

6. UDP-N-acetylmuramoyl-L-alanyl-D-glutamyl-meso-2,6-diaminoheptanedioate:D-alanyl-D-alanine ligase(ADP-forming), EC 6.3.2.15, 6.3.2.10
   ATP + Ala-Ala + UDP-N-acetylmuramoyl-L-alanyl-D-gamma-glutamyl-meso-2-6-diaminopimelate => ADP + Phosphate + H+ + UDP-N-acetylmuramoyl-L-alanyl-D-glutamyl-6-carboxy-L-lysyl-D-alanyl- D-alanine  (cytosol)
   Genes: (bin2_IDBA_re-assembly_contigs.fa_assembly.RAST.CDS.782_mRNA and bin2_IDBA_re-assembly_contigs.fa_assembly.RAST.CDS.782) or (bin2_IDBA_re-assembly_contigs.fa_assembly.RAST.CDS.2852 and bin2_IDBA_re-assembly_contigs.fa_assembly.RAST.CDS.610 and bin2_IDBA_re-assembly_contigs.fa_assembly.RAST.CDS.2852_mRNA and bin2_IDBA_re-assembly_contigs.fa_assembly.RAST.CDS.2412_mRNA and bin2_IDBA_re-assembly_contigs.fa_assembly.RAST.CDS.2412 and bin2_IDBA_re-assembly_contigs.fa_assembly.RAST.CDS.610_mRNA)

7. meso-2,6-diaminoheptanedioate:NADP+ oxidoreductase (deaminating), EC 1.4.1.16
   H2O + NADP + meso-2,6-Diaminopimelate <=> NADPH + NH3 + H+ + L-2-Amino-6-oxopimelate  (cytosol)
   Genes: bin2_IDBA_re-assembly_contigs.fa_assembly.RAST.CDS.1285 and bin2_IDBA_re-assembly_contigs.fa_assembly.RAST.CDS.1285_mRNA

8. rxn03012, EC 3.5.99.-
   L-2-Amino-6-oxopimelate => H2O + H+ + tetrahydrodipicolinate  (cytosol)

9. 2,3,4,5-Tetrahydrodipicolinate:NADP+ oxidoreductase, EC 1.3.1.26
   NADP + tetrahydrodipicolinate <=> NADPH + H+ + Dihydrodipicolinate  (cytosol)
   Genes: bin2_IDBA_re-assembly_contigs.fa_assembly.RAST.CDS.1284 and bin2_IDBA_re-assembly_contigs.fa_assembly.RAST.CDS.1284_mRNA

10. Acetyl-CoA:L-2,3,4,5-tetrahydrodipicolinate N2-acetyltransferase, EC 2.3.1.89
   H2O + Acetyl-CoA + tetrahydrodipicolinate => CoA + L-2-Acetamido-6-oxopimelate  (cytosol)

11. Acetyl-L,L-diaminopimelate aminotransferase, EC 2.6.1.-
   L-2-Acetamido-6-oxopimelate + L-Glutamate => 2-Oxoglutarate + N-acetyl-LL-2,6-diaminopimelate  (cytosol)

12. LL-2,6-diaminoheptanedioate:2-oxoglutarate aminotransferase, EC 2.6.1.83
   2-Oxoglutarate + LL-2,6-Diaminopimelate => H2O + L-Glutamate + H+ + tetrahydrodipicolinate  (cytosol)
   Genes: bin2_IDBA_re-assembly_contigs.fa_assembly.RAST.CDS.513_mRNA and bin2_IDBA_re-assembly_contigs.fa_assembly.RAST.CDS.513

13. N6-Acetyl-LL-2,6-diaminoheptanedioate amidohydrolase, EC 3.5.1.47
   H2O + N-acetyl-LL-2,6-diaminopimelate <=> Acetate + LL-2,6-Diaminopimelate  (cytosol)
   Genes: bin2_IDBA_re-assembly_contigs.fa_assembly.RAST.CDS.826_mRNA and bin2_IDBA_re-assembly_contigs.fa_assembly.RAST.CDS.2642 and bin2_IDBA_re-assembly_contigs.fa_assembly.RAST.CDS.2416_mRNA and bin2_IDBA_re-assembly_contigs.fa_assembly.RAST.CDS.826 and bin2_IDBA_re-assembly_contigs.fa_assembly.RAST.CDS.2642_mRNA and bin2_IDBA_re-assembly_contigs.fa_assembly.RAST.CDS.2416

14. meso-2,6-diaminoheptanedioate carboxy-lyase (L-lysine-forming), EC 4.1.1.20
   H+ + meso-2,6-Diaminopimelate => CO2 + L-Lysine  (cytosol)

Subsystem: Lysine biosynthesis